Organism: Rattus norvegicus
Category: Metabolic

## Description
A triglyceride (TG, triacylglycerol, TAG, or triacylglyceride) is an ester derived from glycerol and three fatty acids. Triglycerides are the main constituents of body fat in humans and other animals, as well as vegetable fat. They are also present in the blood to enable the bidirectional transference of adipose fat and blood glucose from the liver, and are a major component of human skin oils (Wikipedia). De novo biosynthesis of triglycerides is also known as the phosphatidic acid pathway, and it is mainly associated with the liver and adipose tissue. All membrane-localized enzymes are coloured dark green in the image. First, dihydroxyacetone phosphate (or glycerone phosphate) from glycolysis is used by the cytosolic enzyme glycerol-3-phosphate dehydrogenase [NAD(+)] to synthesize sn-glycerol 3-phosphate. Second, the mitochondrial outer membrane enzyme glycerol-3-phosphate acyltransferase esterifies an acyl-group to the sn-1 position of sn-glycerol 3-phosphate to form 1-acyl-sn-glycerol 3-phosphate (lysophosphatidic acid or LPA). The next three steps are localized to the endoplasmic reticulum membrane. The enzyme 1-acyl-sn-glycerol-3-phosphate acyltransferase converts LPA into phosphatidic acid (1,2-diacyl-sn-glycerol 3-phosphate) by esterifying an acyl-group to the sn-2 position of the glycerol backbone. Next, magnesium-dependent phosphatidate phosphatase catalyzes the conversion of phosphatidic acid into diacylglycerol. Last, the enzyme diacylglycerol O-acyltransferase synthesizes triacylglycerol from diacylglycerol and a fatty acyl-CoA.

## Proteins
Glycerol-3-phosphate dehydrogenase [NAD(+)] (Gpd1l, D3ZAP9); Glycerol-3-phosphate acyltransferase 2, mitochondrial (Gpat2, D3ZI76); 1-acylglycerol-3-phosphate O-acyltransferase 1; Lipin 2; Diacylglycerol O-acyltransferase 1 (Dgat1, Q9ERM3)

## Metabolites
Anteisoheneicosanoyl-CoA; Anteisotridecanoyl-CoA; Coenzyme A; DG(a-21:0/a-13:0/0:0); Dihydroxyacetone phosphate; Glycerol 3-phosphate; Hydrogen Ion; Isotetracosanoyl-CoA; LPA(a-21:0/0:0); NAD; NADH; PA(a-21:0/a-13:0); Phosphate; TG(a-21:0/a-13:0/i-24:0); Water

## Reactions
1. NADH + Dihydroxyacetone phosphate + Hydrogen Ion => NAD + Glycerol 3-phosphate; enzyme: Glycerol-3-phosphate dehydrogenase [NAD(+)], cytoplasmic (Gpd1l)
2. Anteisoheneicosanoyl-CoA + Glycerol 3-phosphate => Coenzyme A + LPA(a-21:0/0:0); enzyme: Glycerol-3-phosphate acyltransferase 2, mitochondrial (Gpat2)
3. Transport: LPA(a-21:0/0:0) [Mitochondrial Outer Membrane] => LPA(a-21:0/0:0) [Endoplasmic Reticulum Membrane]
4. Anteisotridecanoyl-CoA + LPA(a-21:0/0:0) => Coenzyme A + PA(a-21:0/a-13:0); enzyme: 1-acylglycerol-3-phosphate O-acyltransferase 1
5. PA(a-21:0/a-13:0) + Water => DG(a-21:0/a-13:0/0:0) + Phosphate; enzyme: Lipin 2
6. Isotetracosanoyl-CoA + DG(a-21:0/a-13:0/0:0) => Coenzyme A + TG(a-21:0/a-13:0/i-24:0); enzyme: Diacylglycerol O-acyltransferase (Dgat1)

## Linked pathways
Glycolysis via Dihydroxyacetone phosphate

Pathway: De Novo Triacylglycerol Biosynthesis TG(a-21:0/a-13:0/i-24:0) (SMP0106814, PW107855)